Generated by homology with MetaCyc database (JunGeng/Microbiota-D3): formaldehyde assimilation II (assimilatory RuMP Cycle)
Organism: Bacteroides fragilis YCH46
6 reactions and 6 genes.

reaction | equation | compartment | EC | gene rule | PMID
fructose-bisphosphate aldolase;fructose-1,6-bisphosphate aldolase;D-fructose-1,6-bisphosphate D-glyceraldehyde-3-phosphate-lyase (glycerone-phosphate-forming);fructose bisphosphate aldolase;D-fructose 1,6-bisphosphate aldolase | beta-D-fructose 1,6-bisphosphate <=> glycerone phosphate + D-glyceraldehyde 3-phosphate | system | 4.1.2.13 | YP_100529.1 | -
transketolase;D-fructose 6-phosphate:D-glyceraldehyde-3-phosphate glycolaldehydetransferase | D-erythrose 4-phosphate + D-xylulose 5-phosphate <=> beta-D-fructofuranose 6-phosphate + D-glyceraldehyde 3-phosphate | system | 2.2.1.1 | YP_098934.1 | -
6-phosphofructokinase;6-phosphofructose kinase | ATP + beta-D-fructofuranose 6-phosphate => ADP + beta-D-fructose 1,6-bisphosphate + H+ | system | 2.7.1.11 | YP_097500.1 or YP_101025.1 | -
transketolase;sedoheptulose-7-phosphate:D-glyceraldehyde-3-phosphate glycoaldehyde transferase | Sedoheptulose7-phosphate + D-glyceraldehyde 3-phosphate <=> ribose-5-phosphate + D-xylulose 5-phosphate | system | 2.2.1.1 | YP_098934.1 | -
ribose-5-phosphate isomerase;ribose-5-phosphate isomerase A;ribose 5-phosphate isomerase | ribose-5-phosphate <=> D-ribulose 5-phosphate | system | 5.3.1.6 | YP_098933.1 | -
ribulose-phosphate 3-epimerase;ribulose phosphate 3-epimerase;pentose-5-phosphate 3-epimerase | D-ribulose 5-phosphate <=> D-xylulose 5-phosphate | system | 5.1.3.1 | YP_101178.1 | -